One subsystem of Model Exported from COBRA Toolbox (emilpaulitz/PCM), a genome-scale metabolic model of an organism or community that the file does not name: 4 reactions.

reaction | equation | compartment | EC | gene rule | PMID
L-asparagine hydro-lyase (3-cyanoalanine-forming) | H2O, water + 3-Cyano-L-alanine + 0.448082 prot_standard => L-Asparagine | chloroplast | 3.5.5.4, 4.2.1.65 | - | -
L-cysteine hydrogen-sulfide-lyase (adding HCN) | Cysteine + Hydrogen cyanide + 0.448082 prot_standard => H+, proton + 3-Cyano-L-alanine + Hydrosulfide | chloroplast | 4.4.1.9 | - | -
L-cysteine hydrogen-sulfide-lyase (adding HCN) (reversible) | H+, proton + 3-Cyano-L-alanine + Hydrosulfide + 0.448082 prot_standard => Cysteine + Hydrogen cyanide | chloroplast | 4.4.1.9 | - | -
Boundary reactions, chloroplast, leaves the system: Hydrogen cyanide.

Subsystem: HCN detoxification